Citrate cycle (TCA cycle) in Alkalilimnicola ehrlichii MLHE-1
Subsystem of KBase model GCF_000014785.1, a genome-scale metabolic model of Alkalilimnicola ehrlichii MLHE-1. It holds 12 reactions and 13 genes.
The model file names no subsystems; reactions are grouped by the subsystem or pathway that their identifiers have in BiGG, VMH, KEGG or MetaCyc, so a group may be only a fragment of its pathway.

1. (S)-malate:NAD+ oxidoreductase (rxn00248_c0), EC 1.1.1.299, 1.1.1.37
   NAD + L-Malate <=> NADH + Oxaloacetate + H+  (cytosol)
   Genes: MLG_RS02495

2. acetyl-CoA:oxaloacetate C-acetyltransferase (thioester-hydrolysing) (rxn00256_c0), EC 2.3.3.1, 2.3.3.16, 2.3.3.3
   H2O + Acetyl-CoA + Oxaloacetate => CoA + H+ + Citrate  (cytosol)
   Genes: MLG_RS13920

3. citrate hydro-lyase (cis-aconitate-forming) (rxn00974_c0), EC 4.2.1.3, 4.2.1.4
   Citrate <=> H2O + cis-Aconitate  (cytosol)
   Genes: MLG_RS07415 or (MLG_RS07415 and MLG_RS07420)

4. isocitrate hydro-lyase (cis-aconitate-forming) (rxn01388_c0), EC 4.2.1.3
   Isocitrate <=> H2O + cis-Aconitate  (cytosol)
   Genes: MLG_RS07415 or (MLG_RS07415 and MLG_RS07420)

5. Succinate:CoA ligase (ADP-forming) (rxn00285_c0), EC 6.2.1.5
   ATP + CoA + Succinate <=> ADP + Phosphate + Succinyl-CoA  (cytosol)
   Genes: MLG_RS12885 and MLG_RS12880

6. succinyl-CoA:enzyme N6-(dihydrolipoyl)lysine S-succinyltransferase (rxn01872_c0), EC 2.3.1.61
   Succinyl-CoA + Dihydrolipoamide <=> CoA + S-Succinyldihydrolipoamide  (cytosol)
   Genes: MLG_RS13185

7. 3-Carboxy-1-hydroxypropyl-ThPP:lipoamde (rxn02376_c0), EC 1.2.4.2
   Lipoamide + 3-Carboxy-1-hydroxypropyl-ThPP <=> TPP + S-Succinyldihydrolipoamide  (cytosol)
   Genes: MLG_RS13190

8. 2-Oxoglutarate:Thiamin diphosphate 2-oxidoreductase(decarboxylating (rxn00441_c0), EC 1.2.4.2
   2-Oxoglutarate + TPP + H+ => CO2 + 3-Carboxy-1-hydroxypropyl-ThPP  (cytosol)
   Genes: MLG_RS13190

9. Isocitrate:NAD+ oxidoreductase (decarboxylating) (rxn00505_c0), EC 1.1.1.286, 1.1.1.41
   NAD + Isocitrate => NADH + CO2 + 2-Oxoglutarate  (cytosol)
   Genes: MLG_RS03425

10. (S)-malate hydro-lyase (fumarate-forming) (rxn00799_c0), EC 4.2.1.2
   L-Malate <=> H2O + Fumarate  (cytosol)
   Genes: MLG_RS12195 or MLG_RS06935

11. Isocitrate:NADP+ oxidoreductase (decarboxylating) (rxn01387_c0), EC 1.1.1.42
   NADP + Isocitrate <=> NADPH + H+ + Oxalosuccinate  (cytosol)
   Genes: MLG_RS01310 and MLG_RS05735

12. oxalosuccinate carboxy-lyase (2-oxoglutarate-forming) (rxn00199_c0), EC 1.1.1.42, 4.1.1.-
   H+ + Oxalosuccinate => CO2 + 2-Oxoglutarate  (cytosol)
   Genes: MLG_RS01310 and MLG_RS05735